One subsystem of AGORA2 Salmonella enterica subsp enterica serovar 4512i str CVM23701, a genome-scale metabolic model of Salmonella enterica subsp enterica serovar 4512i str CVM23701, version 2.01: 29 reactions and 60 genes.

- 2-(alpha-D-Mannosyl)-3-phosphoglycerate + H2O <=> H+ + 2(alpha-D-Mannosyl)-D-glycerate + phosphate in the cytosol. alpha-D-mannosyl-3-phosphoglycerate phosphohydrolase, encoded by WP_000127031.1.
- ATP + Erythritol <=> ADP + D-Erythritol 4-phosphate in the cytosol. ATP:erythritol 4-phosphotransferase, encoded by WP_000136809.1 or SE451236_RS00460.
- beta-D-fructofuranose 2,6-bisphosphate(4-) + H2O => D-Fructose 6-phosphate + phosphate in the cytosol. Fructose-2, 6-Bisphosphate 2-Phosphatase (EC 3.1.3.46), encoded by SE451236_RS08570 or SE451236_RS00365 or SE451236_RS06225.
- ADP + D-Fructose 6-phosphate <=> AMP + D-Fructose 1,6-bisphosphate + H+ in the cytosol. ADP:D-fructose-6-phosphate 1-phosphotransferase, encoded by WP_000844728.1 or SE451236_RS01450 or SE451236_RS01925 or WP_000350272.1 or WP_001520529.1.
- D-Mannitol 1-phosphate + NAD+ <=> D-Fructose 6-phosphate + H+ + NADH in the cytosol. mannitol-1-phosphate 5-dehydrogenase (EC 1.1.1.17), encoded by (WP_000645391.1 or SE451236_RS02455) or (SE451236_RS02455 or WP_000645391.1).
- D-Mannose 6-phosphate <=> D-Fructose 6-phosphate in the cytosol. Mannose-6-Phosphate Isomerase (EC 5.3.1.8), encoded by SE451236_RS16885 or SE451236_RS13355 or SE451236_RS16780 or SE451236_RS00535 or WP_001170627.1.
- NAD+ + D-Sorbitol 6-phosphate <=> D-Fructose 6-phosphate + H+ + NADH in the cytosol. sorbitol-6-phosphate dehydrogenase (EC 1.1.1.140), encoded by SE451236_RS20430 or SE451236_RS20430.
- L-fucose <=> L-fuculose in the cytosol. L-fucose isomerase (EC 5.3.1.25), encoded by WP_000724126.1 or SE451236_RS21145.
- ATP + L-fuculose => ADP + L-Fuculose 1-phosphate + H+ in the cytosol. L-fuculokinase (EC 2.7.1.51), encoded by WP_000806780.1 or SE451236_RS21150.
- L-Fuculose 1-phosphate <=> Dihydroxyacetone phosphate + (S)-lactaldehyde in the cytosol. L-fuculose 1-phosphate aldolase (EC 4.1.2.17), encoded by SE451236_RS21135 or SE451236_RS22535.
- D-Fructose 1-phosphate <=> Dihydroxyacetone phosphate + D-Glyceraldehyde in the cytosol. D-Fructose 1-Phosphate D-Glyceraldehyde-3-Phosphate-Lyase (EC 4.1.2.13), encoded by SE451236_RS21625.
- L-Rhamnulose 1-phosphate <=> Dihydroxyacetone phosphate + (S)-lactaldehyde in the cytosol. Rhamnulose-1-phosphate aldolase (EC 4.1.2.19), encoded by WP_001179684.1 or SE451236_RS00665.
- ATP + D-Glyceraldehyde => ADP + Glyceraldehyde 3-phosphate + H+ in the cytosol. Triokinase (EC 2.7.1.28), encoded by SE451236_RS08720 or WP_000706331.1 or SE451236_RS21065 or SE451236_RS18850 or WP_000706479.1 or WP_001520562.1.
- ATP + L-fucose => ADP + L-Fucose 1-phosphate + H+ in the cytosol. Fucokinase (EC 2.7.1.52), encoded by WP_001520582.1 or WP_000091249.1 or SE451236_RS17385.
- GTP + H+ + D-Mannose 1-phosphate => GDP-alpha-D-mannose(2-) + Diphosphate in the cytosol. mannose-1-phosphate guanylyltransferase (EC 2.7.7.13), encoded by WP_001250067.1 or WP_001250067.1.
- GDP-alpha-D-mannose(2-) => GDP-4-dehydro-6-deoxy-alpha-D-mannose(2-) + H2O in the cytosol. GDP-D-Mannose Dehydratase (EC 4.2.1.47), encoded by WP_000048160.1 or SE451236_RS16905.
- GDP-4-dehydro-6-deoxy-alpha-D-mannose(2-) + H+ + NADPH => GDP-L-fucose(2-) + NADP+ in the cytosol. GDP-L-Fucose Synthase (EC 1.1.1.271), encoded by SE451236_RS16900.
- GDP + H+ + D-Mannose 1-phosphate => GDP-alpha-D-mannose(2-) + phosphate in the cytosol. Mannose-1-Phosphate Guanylyltransferase (GDP) (EC 2.7.7.22), encoded by (SE451236_RS16780 or SE451236_RS16885) or (SE451236_RS16780 or SE451236_RS16885).
- H2O + mannotriose (beta-1,4) <=> D-Galactose + Melibiose in the cytosol. Alpha-galactosidase (EC 3.2.1.22), encoded by SE451236_RS04530.
- D-Mannitol + NAD+ <=> H+ + D-Mannose + NADH in the cytosol. mannitol:NAD+ 1-oxidoreductase, encoded by WP_000965538.1.
- ATP + D-Mannose => ADP + H+ + D-Mannose 6-phosphate in the cytosol. Hexokinase (D-Mannose:ATP) (EC 2.7.1.1, 2.7.1.7), no gene assigned.
- D-Mannose 1-phosphate <=> D-Mannose 6-phosphate in the cytosol. Phosphomannomutase (EC 5.4.2.8), encoded by WP_001103643.1 or SE451236_RS16880 or SE451236_RS16775.
- L-Rhamnose <=> L-Rhamnulose in the cytosol. L-rhamnose isomerase (EC 5.3.1.14), encoded by (WP_000211463.1 or SE451236_RS00660) or (WP_000211463.1 or SE451236_RS00660).
- ATP + L-Rhamnulose => ADP + H+ + L-Rhamnulose 1-phosphate in the cytosol. rhamnulokinase (EC 2.7.1.5), encoded by SE451236_RS00655 or WP_000143970.1.
- NAD+ + D-glucitol => D-Fructose + H+ + NADH in the cytosol. D-Sorbitol Dehydrogenase (D-Fructose Producing) (EC 1.1.1.14, 1.1.1.15), no gene assigned.
- ATP + D-Fructose => ADP + D-Fructose 6-phosphate + H+ in the cytosol. Hexokinase (D-Fructose:ATP) (EC 2.7.1.1, 2.7.1.4), encoded by SE451236_RS00555 or WP_001219277.1.
- ATP + D-Fructose => ADP + D-Fructose 1-phosphate + H+ in the cytosol. Ketohexokinase (EC 2.7.1.3), encoded by SE451236_RS00200.
- D-glucose <=> D-Fructose in the cytosol. xylose isomerase (EC 5.3.1.5), encoded by (SE451236_RS02585 or WP_001149561.1) or (SE451236_RS04130 or WP_000790037.1).
- H2O + NAD+ + Salicylaldehyde <=> 2 H+ + NADH + Salicylic acid, o-Hydroxybenzoic acid in the cytosol. salicylaldehyde:NAD+ oxidoreductase, encoded by WP_001289141.1 or WP_000799940.1 or SE451236_RS03200.

Subsystem: Fructose and mannose metabolism